Gut microbiome atlas model msp_0046: Glycolysis / Gluconeogenesis
Organism: Bacteroides uniformis (metagenomic species pangenome msp_0046)
22 reactions.
The model file names no subsystems; reactions are grouped by the subsystem or pathway that their identifiers have in BiGG, VMH, KEGG or MetaCyc, so a group may be only a fragment of its pathway.

reaction | equation | compartment | EC | gene rule | PMID
ATP:oxaloacetate carboxy-lyase (transphosphorylating) | ATP + Oxaloacetate + H+ -> ADP + CO2 + Phosphoenolpyruvate | cytosol | 4.1.1.49 | - | -
ATP:pyruvate O2-phosphotransferase | ADP + Phosphoenolpyruvate -> ATP + Pyruvate | cytosol | 2.7.1.40 | - | -
pyruvate:thiamin diphosphate acetaldehydetransferase | Pyruvate + TPP + H+ -> CO2 + 2-Hydroxyethyl-ThPP | cytosol | 1.2.4.1, 2.2.1.6, 4.1.1.1 | - | -
pyruvate:ferredoxin 2-oxidoreductase (CoA-acetylating) | CoA + Pyruvate + 2 Oxidizedferredoxin -> CO2 + Acetyl-CoA + 2 H+ + 2 Reducedferredoxin | cytosol | 1.2.7.1 | - | -
Acetate:CoA ligase (ADP-forming) | ATP + CoA + Acetate <-> ADP + Phosphate + Acetyl-CoA | cytosol | 6.2.1.13 | - | -
2-Phospho-D-glycerate hydro-lyase | 2-Phospho-D-glycerate <-> H2O + Phosphoenolpyruvate | cytosol | 4.2.1.11 | - | -
Ethanol:NAD+ oxidoreductase | NAD + Ethanol <-> NADH + H+ + Acetaldehyde | cytosol | 1.1.1.1, 1.1.1.71 | - | -
Acetaldehyde:NAD+ oxidoreductase | H2O + NAD + Acetaldehyde -> NADH + Acetate + 2 H+ | cytosol | 1.2.1.3, 1.2.1.5 | - | -
Acetate:CoA ligase (AMP-forming) | ATP + CoA + Acetate + H+ -> PPi + AMP + Acetyl-CoA | cytosol | 6.2.1.1 | - | -
Acetaldehyde:NADP+ oxidoreductase | H2O + NADP + Acetaldehyde -> NADPH + Acetate + 2 H+ | cytosol | 1.2.1.3, 1.2.1.5, 1.2.1.4 | - | -
alpha-D-Glucose 1-phosphate 1,6-phosphomutase | Glucose-1-phosphate <-> D-glucose-6-phosphate | cytosol | 5.4.2.2, 5.4.2.5 | - | -
alpha-D-Glucose 6-phosphate ketol-isomerase | D-glucose-6-phosphate <-> beta-D-Glucose 6-phosphate | cytosol | 5.1.3.15, 5.3.1.9 | - | -
beta-D-Glucose 6-phosphate ketol-isomerase | beta-D-Glucose 6-phosphate <-> D-fructose-6-phosphate | cytosol | 5.3.1.9 | - | -
D-Glyceraldehyde-3-phosphate ketol-isomerase | Glyceraldehyde3-phosphate <-> Glycerone-phosphate | cytosol | 5.3.1.1 | - | -
D-Glyceraldehyde-3-phosphate:NAD+ oxidoreductase(phosphorylating) | NAD + Phosphate + Glyceraldehyde3-phosphate <-> NADH + 1,3-Bisphospho-D-glycerate | cytosol | 1.2.1.12, 1.2.1.13, 1.2.1.59 | - | -
ATP:3-phospho-D-glycerate 1-phosphotransferase | ADP + 1,3-Bisphospho-D-glycerate -> ATP + H+ + 3-Phosphoglycerate | cytosol | 2.7.2.3 | - | -
2-Phospho-D-glycerate 2,3-phosphomutase | 2-Phospho-D-glycerate <-> 3-Phosphoglycerate | cytosol | 5.4.2.1, 5.4.2.4 | - | -
alpha-D-Glucose 1-epimerase | D-Glucose <-> beta-D-Glucose | cytosol | 5.1.3.3 | - | -
ATP:D-glucose 6-phosphotransferase | ATP + beta-D-Glucose -> ADP + beta-D-Glucose 6-phosphate | cytosol | 2.7.1.1, 2.7.1.2 | - | -
Protein-N(pai)-phosphohistidine:sugar N(pai)-phosphotransferase | D-Glucose + H+ + Protein N-pros-phosphohistidine -> D-glucose-6-phosphate + Protein histidine | cytosol | 2.7.1.69 | - | -
Protein-N(pai)-phosphohistidine:sugar N(pai)-phosphotransferase | H+ + Salicin + Protein N-pros-phosphohistidine -> Salicin-6P + Protein histidine | cytosol | 2.7.1.69 | - | -
Protein-N(pai)-phosphohistidine:sugar N(pai)-phosphotransferase | H+ + Ursin + Protein N-pros-phosphohistidine -> Arbutin-6P + Protein histidine | cytosol | 2.7.1.69 | - | -